Thiamine metabolism in Streptococcus pneumoniae GA47751
Subsystem of AGORA2 Streptococcus pneumoniae GA47751, a genome-scale metabolic model of Streptococcus pneumoniae GA47751, version 2.01. It holds 9 reactions and 12 genes.

1. tRNA uracil 4-sulfurtransferase (THII)
   Adenylyl-[ThiS protein] + S-sulfanylcysteine-[IscS protein] + NADPH <-> AMP + HS-[IscS protein] + NADP+ + Thiocarboxy-[ThiS protein]  (cytosol)
   Genes: 760845.3.908_15.peg

2. thiazole phosphate synthesis (THZPSN)
   ATP + L-cysteine + 1-deoxy-D-xylulose 5-phosphate + L-tyrosine -> 4-Hydroxy-benzyl alcohol + 4-Methyl-5-(2-phosphoethyl)-thiazole + L-alanine + AMP + CO2 + H2O + H+ + Diphosphate  (cytosol)
   Genes: unknown genes and SPAR104_RS08780

3. thiamine-phosphate diphosphorylase (TMPPP), EC 2.5.1.3
   2-Methyl-4-amino-5-hydroxymethylpyrimidine diphosphate + 4-Methyl-5-(2-phosphoethyl)-thiazole + H+ -> Diphosphate + Thiamin monophosphate  (cytosol)
   Genes: SPAR104_RS06275 or SPAR104_RS06240

4. Thiamine-phosphate diphosphorylase (TMPPP_1)
   2-Methyl-4-amino-5-hydroxymethylpyrimidine diphosphate + 4-Methyl-5-[2-(phosphonooxy)ethyl]-1,3-thiazole-2-carboxylate + 2 H+ <-> CO2 + Diphosphate + Thiamin monophosphate  (cytosol)
   Genes: 760845.3.617_5.peg or 760845.3.624_5.peg

5. Thiamin Pyrophosphokinase (Ec 2.7.6.2) (TMDPK)
   ATP + Thiamin -> AMP + H+ + Thiamine diphosphate  (cytosol)
   Genes: SPAR104_RS13005

6. thiaminase (TMN), EC 3.5.99.2
   H2O + Thiamin -> 4-Amino-5-hydroxymethyl-2-methylpyrimidine + 4-Methyl-5-(2-hydroxyethyl)-thiazole + H+  (cytosol)
   Genes: SPAR104_RS06260

7. hydroxymethylpyrimidine kinase (ATP) (HMPK1), EC 2.7.1.49
   4-Amino-5-hydroxymethyl-2-methylpyrimidine + ATP -> 4-Amino-2-methyl-5-phosphomethylpyrimidine + ADP + H+  (cytosol)
   Genes: SPAR104_RS06280

8. phosphomethylpyrimidine kinase (PMPK), EC 2.7.4.7
   4-Amino-2-methyl-5-phosphomethylpyrimidine + ATP -> 2-Methyl-4-amino-5-hydroxymethylpyrimidine diphosphate + ADP  (cytosol)
   Genes: 760845.3.625_18.peg

9. hydroxyethylthiazole kinase (HETZK), EC 2.7.1.50
   4-Methyl-5-(2-hydroxyethyl)-thiazole + ATP -> 4-Methyl-5-(2-phosphoethyl)-thiazole + ADP + H+  (cytosol)
   Genes: SPAR104_RS06235 or SPAR104_RS06270